One subsystem of filtered-Reactions.tbl (DriesClose/Validation-PaRMMoSaHN), a genome-scale metabolic model of an organism or community that the file does not name: 9 reactions and 2 genes.

reaction | equation | compartment | EC | gene rule | PMID
quinone reductase | H+ + NADH + Menaquinone 7 => NAD + mql7 | cytosol | 7.1.1.2, 1.6.5.3 | MAHDIM_00650 or MAHDIM_02340 | -
NADH:quinone oxidoreductase | H+ + NADH + Chinone => NAD + Quinol | cytosol | 1.6.5.2 | MAHDIM_00650 | -
quinone reductase | H+ + NADH + 2-Demethylmenaquinone 8 => NAD + 2-Demethylmenaquinol 8 | cytosol | 7.1.1.2, 1.6.5.3 | MAHDIM_00650 or MAHDIM_02340 | -
quinone reductase | H+ + NADPH + Ubiquinone-8 => NADP + Ubiquinol-8 | cytosol | 1.6.5.2 | MAHDIM_00650 | -
quinone reductase | H+ + NADPH + 2-Demethylmenaquinone 8 => NADP + 2-Demethylmenaquinol 8 | cytosol | 1.6.5.2 | MAHDIM_00650 | -
quinone reductase | H+ + NADPH + Menaquinone6 => NADP + Menaquinol6 | cytosol | 1.6.5.2 | MAHDIM_00650 | -
quinone reductase | H+ + NADPH + 2-demethylmenaquinone-6 => NADP + 2-[(2E,6E,10E,14E,18E)-3,7,11,15,19,23-hexamethyltetracosa-2,6,10,14,18,22-hexaen-1-yl]naphthalene-1,4-diol | cytosol | 1.6.5.2 | MAHDIM_00650 | -
quinone reductase | H+ + NADH + 2-demethylmenaquinone-6 => NAD + 2-[(2E,6E,10E,14E,18E)-3,7,11,15,19,23-hexamethyltetracosa-2,6,10,14,18,22-hexaen-1-yl]naphthalene-1,4-diol | cytosol | 1.6.5.2 | MAHDIM_00650 | -
quinone reductase | H+ + NADH + Menaquinone6 => NAD + Menaquinol6 | cytosol | 1.6.5.2 | MAHDIM_00650 | -

Genes: MAHDIM_00650, MAHDIM_02340

Subsystem: MQL6-NADH-OXIDO